Spontaneous in an organism or community that the file does not name
Subsystem of model_acaldus2 (ruirnunes/MicrobialCommunity), a genome-scale metabolic model of an organism or community that the file does not name. It holds 18 reactions and 7 genes.

1. (2S)-2-Isopropyl-3-oxosuccinate => 4-Methyl-2-oxopentanoate + CO2 (R01652__cytop), EC 1.1.1.85
   (2S)-2-Isopropyl-3-oxosuccinate -> CO2 + 4-Methyl-2-oxopentanoate  (cytoplasmic)
   Genes: Atc_2177
   KEGG R01652

2. 2-Amino-3-oxo-4-phosphonooxybutyrate => 3-Amino-2-oxopropyl phosphate + CO2 (R07406__cytop), EC 1.1.1.262
   2-Amino-3-oxo-4-phosphonooxybutyrate -> CO2 + 3-Amino-2-oxopropyl phosphate  (cytoplasmic)
   Genes: Atc_2841
   KEGG R07406

3. (1S,2R)-Naphthalene 1,2-oxide <=> 1-Naphthol (R07010__cytop)
   (1S,2R)-Naphthalene 1,2-oxide <-> 1-Naphthol  (cytoplasmic)
   KEGG R07010

4. (1R,2S)-Naphthalene 1,2-oxide <=> 1-Naphthol (R07009__cytop)
   (1R,2S)-Naphthalene 1,2-oxide <-> 1-Naphthol  (cytoplasmic)
   KEGG R07009

5. Iminoglycine + H2O => Glyoxylate + Ammonia (R10245__cytop), EC 1.4.3.19
   Iminoglycine + H2O -> Glyoxylate + Ammonia  (cytoplasmic)
   Genes: Atc_1299
   KEGG R10245

6. Dehydroalanine + H2O => Pyruvate + Ammonia (R08698__cytop)
   Dehydroalanine + H2O -> Ammonia + Pyruvate  (cytoplasmic)
   KEGG R08698

7. Ammonia + HCO3- <=> Carbamate + H2O (R12185__cytop)
   Ammonia + HCO3- + H+ <-> Carbamate + H2O  (cytoplasmic)
   KEGG R12185

8. Carbamate => Ammonia + CO2 (R07316__cytop), EC 4.2.1.104, 3.5.1.110
   Carbamate -> Ammonia + CO2  (cytoplasmic)
   KEGG R07316

9. Dehydroalanine <=> 2-Iminopropanoate (R11100__cytop), EC 4.3.1.17
   Dehydroalanine <-> 2-Iminopropanoate  (cytoplasmic)
   KEGG R11100

10. 2-Iminopropanoate + H2O => Pyruvate + Ammonia (R11099__cytop), EC 3.5.99.10, 4.3.1.17
   H2O + 2-Iminopropanoate -> Ammonia + Pyruvate  (cytoplasmic)
   Genes: Atc_1966
   KEGG R11099

11. (1S,2R)-Naphthalene 1,2-oxide <=> 2-Naphthol (R07012__cytop)
   (1S,2R)-Naphthalene 1,2-oxide <-> 2-Naphthol  (cytoplasmic)
   KEGG R07012

12. (1R,2S)-Naphthalene 1,2-oxide <=> 2-Naphthol (R07011__cytop)
   (1R,2S)-Naphthalene 1,2-oxide <-> 2-Naphthol  (cytoplasmic)
   KEGG R07011

13. L-2-Amino-3-oxobutanoic acid => Aminoacetone + CO2 (R03758__cytop), EC 1.1.1.381
   L-2-Amino-3-oxobutanoic acid -> Aminoacetone + CO2  (cytoplasmic)
   Genes: Atc_0870
   KEGG R03758

14. 2-Aminobut-2-enoate + H2O <=> 2-Oxobutanoate + Ammonia (R08637__cytop)
   2-Aminobut-2-enoate + H2O <-> 2-Oxobutanoate + Ammonia  (cytoplasmic)
   KEGG R08637

15. 2-Iminobutanoate + H2O <=> 2-Oxobutanoate + Ammonia (R11098__cytop), EC 3.5.99.10, 4.3.1.19
   2-Iminobutanoate + H2O <-> 2-Oxobutanoate + Ammonia  (cytoplasmic)
   Genes: Atc_1966 or Atc_1318
   KEGG R11098

16. 2,5-Diaminopyrimidine nucleoside triphosphate => 2,5-Diamino-6-(5'-triphosphoryl-3',4'-trihydroxy-2'-oxopentyl)-amino-4-oxopyrimidine (R05048__cytop), EC 3.5.4.16
   2,5-Diaminopyrimidine nucleoside triphosphate -> 2,5-Diamino-6-(5'-triphosphoryl-3',4'-trihydroxy-2'-oxopentyl)-amino-4-oxopyrimidine  (cytoplasmic)
   Genes: Atc_2155
   KEGG R05048

17. 2,5-Diamino-6-(5'-triphosphoryl-3',4'-trihydroxy-2'-oxopentyl)-amino-4-oxopyrimidine => 7,8-Dihydroneopterin 3'-triphosphate + H2O (R04639__cytop), EC 3.5.4.16
   2,5-Diamino-6-(5'-triphosphoryl-3',4'-trihydroxy-2'-oxopentyl)-amino-4-oxopyrimidine -> H2O + 7,8-Dihydroneopterin 3'-triphosphate  (cytoplasmic)
   Genes: Atc_2155
   KEGG R04639

18. 2-Aminobut-2-enoate <=> 2-Iminobutanoate (R11101__cytop), EC 4.3.1.19
   2-Aminobut-2-enoate <-> 2-Iminobutanoate  (cytoplasmic)
   Genes: Atc_1318
   KEGG R11101

Genes: Atc_2177, Atc_2841, Atc_1966, Atc_1299, Atc_2155, Atc_0870, Atc_1318